# Biosynthesis of amino acids - Deinococcus peraridilitoris
KEGG pathway dpd01230
Organism: Deinococcus peraridilitoris (Prokaryotes > Bacteria > Deinococcota > Deinococcus)
Projected from a reference pathway through KEGG orthologs, so not all of it need apply to this organism.
Only part of this genome's gene assignments is listed here.
Class: Pathway map

This map presents a modular architecture of the biosynthesis pathways of twenty amino acids, which may be viewed as consisting of the core part and its extensions. The core part is the KEGG module for conversion of three-carbon compounds from glyceraldehyde-3P to pyruvate, together with the pathways around serine and glycine. This KEGG module is the most conserved one in the KEGG MODULE database and is found in almost all the completely sequenced genomes. The extensions are the pathways containing the reaction modules RM001, RM033, RM032, and RM002 for biosynthesis of branched-chain amino acids (left) and basic amino acids (bottom), and the pathways for biosynthesis of histidine and aromatic amino acids (top right). It is interesting to note that the so-called essential amino acids that cannot be synthesized in human and other organisms generally appear in these extensions. Furthermore, the bottom extension of basic amino acids appears to be most divergent containing multiple pathways for lysine biosynthesis and multiple gene sets for arginine biosynthesis.

## Glycolysis, core module involving three-carbon compounds (module M00002, complete in this genome)
1) Glycerone phosphate <=> D-Glyceraldehyde 3-phosphate. D-Glyceraldehyde 3-phosphate <=> Glycerone phosphate (R01015, EC 5.3.1.1). Catalysed by triosephosphate isomerase (TIM): Deipe_3691.
2) D-Glyceraldehyde 3-phosphate <=> 3-Phospho-D-glyceroyl phosphate. D-Glyceraldehyde 3-phosphate + Orthophosphate + NAD+ <=> 3-Phospho-D-glyceroyl phosphate + NADH + H+ (R01061, EC 1.2.1.12). Catalysed by glyceraldehyde 3-phosphate dehydrogenase (phosphorylating): Deipe_3693.
3) 3-Phospho-D-glyceroyl phosphate <=> 3-Phospho-D-glycerate. ATP + 3-Phospho-D-glycerate <=> ADP + 3-Phospho-D-glyceroyl phosphate (R01512, EC 2.7.2.3). Catalysed by phosphoglycerate kinase: Deipe_3692.
4) 3-Phospho-D-glycerate <=> 2-Phospho-D-glycerate. 2-Phospho-D-glycerate <=> 3-Phospho-D-glycerate (R01518, EC 5.4.2.11, 5.4.2.12). Catalysed by 2,3-bisphosphoglycerate-dependent phosphoglycerate mutase: Deipe_1729, Deipe_2293, Deipe_2448; 2,3-bisphosphoglycerate-independent phosphoglycerate mutase: Deipe_1128.
5) 2-Phospho-D-glycerate <=> Phosphoenolpyruvate. 2-Phospho-D-glycerate <=> Phosphoenolpyruvate + H2O (R00658, EC 4.2.1.11). Catalysed by enolase 1/2/3: Deipe_1942.
6) Phosphoenolpyruvate => Pyruvate. ATP + Pyruvate <=> ADP + Phosphoenolpyruvate (R00200, EC 2.7.1.40). Catalysed by pyruvate kinase: Deipe_1943.

## Lysine biosynthesis, mediated by LysW, 2-aminoadipate => lysine (module M00031, complete in this genome)
1) L-2-Aminoadipate => LysW-gamma-L-alpha-aminoadipate. L-2-Aminoadipate + alpha-Aminoadipate carrier protein LysW + ATP <=> LysW-gamma-L-alpha-aminoadipate + ADP + Orthophosphate (R09775, EC 6.3.2.43). Catalysed by [lysine-biosynthesis-protein LysW]---L-2-aminoadipate ligase: Deipe_2759.
2) LysW-gamma-L-alpha-aminoadipate => LysW-gamma-L-alpha-aminoadipyl 6-phosphate. LysW-gamma-L-alpha-aminoadipate + ATP <=> LysW-gamma-L-alpha-aminoadipyl 6-phosphate + ADP (R09776, EC 2.7.2.17). Catalysed by [amino group carrier protein]-L-2-aminoadipate/L-glutamate 6-kinase: Deipe_2752.
3) LysW-gamma-L-alpha-aminoadipyl 6-phosphate => LysW-gamma-L-alpha-aminoadipate 6-semialdehyde. Reaction R09777.
4) LysW-gamma-L-alpha-aminoadipate 6-semialdehyde => LysW-gamma-L-lysine. LysW-gamma-L-alpha-aminoadipate 6-semialdehyde + L-Glutamate <=> LysW-gamma-L-lysine + 2-Oxoglutarate (R09778, EC 2.6.1.118). Catalysed by [amino-group carrier protein]-gamma-(L-lysyl/L-ornithyl)-L-glutamate aminotransferase: Deipe_2735.
5) LysW-gamma-L-lysine => L-Lysine. Reaction R09779.

## Citrate cycle, first carbon oxidation, oxaloacetate => 2-oxoglutarate (module M00010, complete in this genome)
1) Oxaloacetate + Acetyl-CoA => Citrate. Citrate + CoA <=> Acetyl-CoA + H2O + Oxaloacetate (R00351, EC 2.3.3.3). Catalysed by citrate (Re)-synthase: Deipe_2367.
2) Citrate => Isocitrate. Citrate <=> cis-Aconitate + H2O (R01325, EC 4.2.1.3). Catalysed by aconitate hydratase A / 2-methylisocitrate dehydratase: Deipe_3364. Then: Isocitrate <=> cis-Aconitate + H2O (R01900, EC 4.2.1.3). Catalysed by aconitate hydratase A / 2-methylisocitrate dehydratase: Deipe_3364. Alternatively: Citrate <=> Isocitrate (R01324, EC 4.2.1.3). Catalysed by aconitate hydratase A / 2-methylisocitrate dehydratase: Deipe_3364.
3) Isocitrate => 2-Oxoglutarate. Reaction R01899 then R00268 or R00267 or R00709.

## Ornithine biosynthesis, glutamate => ornithine (module M00028, partly present)
1) L-Glutamate => N-Acetyl-L-glutamate. Acetyl-CoA + L-Glutamate <=> CoA + N-Acetyl-L-glutamate (R00259, EC 2.3.1.1). Catalysed by glutamate N-acetyltransferase / amino-acid N-acetyltransferase: Deipe_2683.
2) N-Acetyl-L-glutamate => N-Acetyl-L-glutamate 5-phosphate. Reaction R02649.
3) N-Acetyl-L-glutamate 5-phosphate => N-Acetyl-L-glutamate 5-semialdehyde. Reaction R03443.
4) N-Acetyl-L-glutamate 5-semialdehyde => N-Acetylornithine. Reaction R02283.
5) N-Acetylornithine => L-Ornithine. N-Acetylornithine + H2O <=> Acetate + L-Ornithine (R00669, EC 3.5.1.16). Catalysed by acetylornithine deacetylase: Deipe_4047. Alternatively: N-Acetylornithine + L-Glutamate <=> L-Ornithine + N-Acetyl-L-glutamate (R02282, EC 2.3.1.35). Catalysed by glutamate N-acetyltransferase / amino-acid N-acetyltransferase: Deipe_2683.

## Urea cycle (module M00029, partly present)
1) Ammonia => Carbamoyl phosphate. Reaction R00149.
2) Carbamoyl phosphate + L-Ornithine => L-Citrulline. Reaction R01398.
3) L-Citrulline + L-Aspartate => N-(L-Arginino)succinate. ATP + L-Citrulline + L-Aspartate <=> AMP + Diphosphate + N-(L-Arginino)succinate (R01954, EC 6.3.4.5). Catalysed by argininosuccinate synthase: Deipe_2925.
4) N-(L-Arginino)succinate => L-Arginine + Fumarate. N-(L-Arginino)succinate <=> Fumarate + L-Arginine (R01086, EC 4.3.2.1). Catalysed by argininosuccinate lyase: Deipe_2928.
5) L-Arginine => L-Ornithine + Urea. L-Arginine + H2O <=> L-Ornithine + Urea (R00551, EC 3.5.3.1). Catalysed by arginase: Deipe_1109.

## Formaldehyde assimilation, ribulose monophosphate pathway (module M00345, partly present)
1) D-Ribulose 5-phosphate + Formaldehyde <=> D-arabino-Hex-3-ulose 6-phosphate. Reaction R05338.
2) D-arabino-Hex-3-ulose 6-phosphate <=> D-Fructose 6-phosphate. Reaction R05339.
3) D-Fructose 6-phosphate <=> D-Fructose 1,6-bisphosphate. ATP + D-Fructose 6-phosphate <=> ADP + D-Fructose 1,6-bisphosphate (R00756, EC 2.7.1.11). Catalysed by 6-phosphofructokinase 1: Deipe_1876; 6-phosphofructokinase 2: Deipe_0700.
4) D-Fructose 1,6-bisphosphate <=> D-Glyceraldehyde 3-phosphate. D-Fructose 1,6-bisphosphate <=> Glycerone phosphate + D-Glyceraldehyde 3-phosphate (R01068, EC 4.1.2.13). Catalysed by fructose-bisphosphate aldolase, class II: Deipe_1865.

## Further reactions
- (R)-2,3-Dihydroxy-3-methylbutanoate => 3-Methyl-2-oxobutanoic acid. (R)-2,3-Dihydroxy-3-methylbutanoate <=> 3-Methyl-2-oxobutanoic acid + H2O (R04441, EC 4.2.1.9). Catalysed by dihydroxy-acid dehydratase: Deipe_0019.
- (R)-2,3-Dihydroxy-3-methylpentanoate => (S)-3-Methyl-2-oxopentanoic acid. (R)-2,3-Dihydroxy-3-methylpentanoate <=> (S)-3-Methyl-2-oxopentanoic acid + H2O (R05070, EC 4.2.1.9). Catalysed by dihydroxy-acid dehydratase: Deipe_0019.
- meso-2,6-Diaminoheptanedioate => L-Lysine. meso-2,6-Diaminoheptanedioate <=> L-Lysine + CO2 (R00451, EC 4.1.1.20). Catalysed by diaminopimelate decarboxylase: Deipe_2835.
- L-Homoserine => O-Succinyl-L-homoserine. Succinyl-CoA + L-Homoserine <=> CoA + O-Succinyl-L-homoserine (R01777, EC 2.3.1.46). Catalysed by homoserine O-acetyltransferase/O-succinyltransferase: Deipe_2020.
- L-Cystathionine => L-Homocysteine. L-Cystathionine + H2O <=> L-Homocysteine + Ammonia + Pyruvate (R01286, EC 4.4.1.13). Catalysed by cysteine-S-conjugate beta-lyase: Deipe_3266.
- N-Acetyl-L-citrulline => L-Citrulline. N-Acetyl-L-citrulline + H2O <=> Acetate + L-Citrulline (R09107, EC 3.5.1.16). Catalysed by acetylornithine deacetylase: Deipe_4047.
- 2-Dehydro-3-deoxy-D-arabino-heptonate 7-phosphate => 3-Dehydroquinate. 2-Dehydro-3-deoxy-D-arabino-heptonate 7-phosphate <=> 3-Dehydroquinate + Orthophosphate (R03083, EC 4.2.3.4). Catalysed by 3-dehydroquinate synthase: Deipe_1259.
- 3-Dehydroquinate => 3-Dehydroshikimate. 3-Dehydroquinate <=> 3-Dehydroshikimate + H2O (R03084, EC 4.2.1.10). Catalysed by 3-dehydroquinate dehydratase II: Deipe_3820.
- L-Threonine => 2-Oxobutanoate. L-Threonine <=> 2-Oxobutanoate + Ammonia (R00996, EC 4.3.1.19). Catalysed by threonine dehydratase: Deipe_4237.
- S-Adenosyl-L-homocysteine => S-Ribosyl-L-homocysteine. S-Adenosyl-L-homocysteine + H2O <=> S-Ribosyl-L-homocysteine + Adenine (R00194, EC 3.2.2.9). Catalysed by adenosylhomocysteine nucleosidase: Deipe_3265.
- Chorismate => Anthranilate. Chorismate + Ammonia <=> Anthranilate + Pyruvate + H2O (R00985, EC 4.1.3.27). Catalysed by anthranilate synthase component I: Deipe_0377.
- Chorismate => Anthranilate. Chorismate + L-Glutamine <=> Anthranilate + Pyruvate + L-Glutamate (R00986, EC 4.1.3.27). Catalysed by anthranilate synthase component I: Deipe_0377.
- D-Xylulose 5-phosphate <=> D-Ribulose 5-phosphate. D-Ribulose 5-phosphate <=> D-Xylulose 5-phosphate (R01529, EC 5.1.3.1). Catalysed by ribulose-phosphate 3-epimerase: Deipe_0256.
- O-Phospho-L-homoserine => L-Threonine. O-Phospho-L-homoserine + H2O <=> L-Threonine + Orthophosphate (R01466, EC 4.2.3.1). Catalysed by threonine synthase: Deipe_1596.
- LysW-L-glutamate => LysW-L-glutamyl 5-phosphate. LysW-L-glutamate + ATP <=> LysW-L-glutamyl 5-phosphate + ADP (R10930, EC 2.7.2.19). Catalysed by [amino group carrier protein]-L-2-aminoadipate/L-glutamate 6-kinase: Deipe_2752.
- LysW-L-glutamate 5-semialdehyde => LysW-L-ornithine. LysW-L-glutamate 5-semialdehyde + L-Glutamate <=> LysW-L-ornithine + 2-Oxoglutarate (R10932, EC 2.6.1.-). Catalysed by [amino-group carrier protein]-gamma-(L-lysyl/L-ornithyl)-L-glutamate aminotransferase: Deipe_2735.
- Phenylpyruvate => L-Phenylalanine. L-Phenylalanine + 2-Oxoglutarate <=> Phenylpyruvate + L-Glutamate (R00694, EC 2.6.1.1). Catalysed by aspartate aminotransferase: Deipe_3013.
- 3-(4-Hydroxyphenyl)pyruvate => L-Tyrosine. L-Tyrosine + 2-Oxoglutarate <=> 3-(4-Hydroxyphenyl)pyruvate + L-Glutamate (R00734, EC 2.6.1.1). Catalysed by aspartate aminotransferase: Deipe_3013.
- O-Acetyl-L-serine + Hydrogen sulfide => L-Cysteine. O-Acetyl-L-serine + Hydrogen sulfide <=> L-Cysteine + Acetate (R00897, EC 2.5.1.47). Catalysed by cysteine synthase: Deipe_3273.
- 5-Phospho-alpha-D-ribose 1-diphosphate => 1-(5-Phospho-D-ribosyl)-ATP. 1-(5-Phospho-D-ribosyl)-ATP + Diphosphate <=> ATP + 5-Phospho-alpha-D-ribose 1-diphosphate (R01071, EC 2.4.2.17). Catalysed by ATP phosphoribosyltransferase regulatory subunit: Deipe_0428.
- N-(5'-Phospho-D-1'-ribulosylformimino)-5-amino-1-(5''-phospho-D-ribosyl)-4-imidazolecarboxamide => D-erythro-1-(Imidazol-4-yl)glycerol 3-phosphate. N-(5'-Phospho-D-1'-ribulosylformimino)-5-amino-1-(5''-phospho-D-ribosyl)-4-imidazolecarboxamide + L-Glutamine <=> D-erythro-1-(Imidazol-4-yl)glycerol 3-phosphate + 1-(5'-Phosphoribosyl)-5-amino-4-imidazolecarboxamide + L-Glutamate (R04558, EC 4.3.2.10). Catalysed by imidazole glycerol-phosphate synthase subunit HisF: Deipe_3107.
- L-Histidinol phosphate => L-Histidinol. L-Histidinol phosphate + H2O <=> L-Histidinol + Orthophosphate (R03013, EC 3.1.3.15). Catalysed by histidinol-phosphatase (PHP family): Deipe_2245.
- L-Aspartate <=> Oxaloacetate. L-Aspartate + 2-Oxoglutarate <=> Oxaloacetate + L-Glutamate (R00355, EC 2.6.1.1). Catalysed by aspartate aminotransferase: Deipe_3013.
- L-Glutamate => L-Glutamine. ATP + L-Glutamate + Ammonia <=> ADP + Orthophosphate + L-Glutamine (R00253, EC 6.3.1.2). Catalysed by glutamine synthetase: Deipe_0301, Deipe_0723.
- L-Glutamine => L-Glutamate. 2 L-Glutamate + NADP+ <=> L-Glutamine + 2-Oxoglutarate + NADPH + H+ (R00114, EC 1.4.1.13). Catalysed by glutamate synthase (NADPH) large chain: Deipe_0072; glutamate synthase (NADPH) small chain: Deipe_0073.
- L-Serine => Pyruvate. L-Serine <=> Pyruvate + Ammonia (R00220, EC 4.3.1.19). Catalysed by threonine dehydratase: Deipe_4237.
- O-Phospho-L-serine => L-Cysteine. O-Phospho-L-serine + Hydrogen sulfide <=> L-Cysteine + Orthophosphate (R07274, EC 2.5.1.47). Catalysed by cysteine synthase: Deipe_3273.
- L-Histidinol => L-Histidine. L-Histidinol + 2 NAD+ + H2O <=> L-Histidine + 2 NADH + 2 H+ (R01158, EC 1.1.1.23). Catalysed by histidinol dehydrogenase: Deipe_0120.

## Modules complete in this genome
- Valine/isoleucine biosynthesis, pyruvate => valine / 2-oxobutanoate => isoleucine (M00019)
- Tryptophan biosynthesis, chorismate => tryptophan (M00023)
- Histidine biosynthesis, PRPP => histidine (M00026)
- Lysine biosynthesis, mediated by LysW, 2-aminoadipate => lysine (M00031)
- Citrate cycle, first carbon oxidation, oxaloacetate => 2-oxoglutarate (M00010)
- Glycolysis, core module involving three-carbon compounds (M00002)
- Pentose phosphate pathway, non-oxidative phase, fructose-6P => ribose-5P (M00007)
- Isoleucine biosynthesis, threonine => 2-oxobutanoate => isoleucine (M00570)
